Pathway: Biosynthesis of cofactors - Pantoea sp. SO10 (part 2 of 2)
KEGG pathway pans01240
Organism: Pantoea sp. SO10 (Prokaryotes > Bacteria > Enterobacteria > Pantoea)
Derived from the reference map by orthology, which does not show that the pathway is active here.

[Pyrimidine ribonucleotide biosynthesis, UMP => UDP/UTP,CDP/CTP (module M00052, complete in this genome)]
3) UTP => CTP. ATP + UTP + Ammonia <=> ADP + Orthophosphate + CTP (R00571, EC 6.3.4.2). Catalysed by CTP synthase: pyrG (FCN45_14995). Alternatively: ATP + UTP + L-Glutamine + H2O <=> ADP + Orthophosphate + CTP + L-Glutamate (R00573, EC 6.3.4.2). Catalysed by CTP synthase: pyrG.
4) CTP <=> CDP. ATP + CDP <=> ADP + CTP (R00570, EC 2.7.4.6). Catalysed by nucleoside-diphosphate kinase: FCN45_14250.

[NAD biosynthesis, aspartate => quinolinate => NAD (module M00115, complete in this genome)]
1) L-Aspartate => Iminoaspartate. L-Aspartate + Oxygen <=> Iminoaspartate + Hydrogen peroxide (R00481, EC 1.4.3.16). Catalysed by L-aspartate oxidase: nadB (FCN45_14440).
2) Iminoaspartate => Quinolinate. Quinolinate + 2 H2O + Orthophosphate <=> Iminoaspartate + Glycerone phosphate (R04292, EC 2.5.1.72). Catalysed by quinolinate synthase: nadA (FCN45_05955).
3) Quinolinate => Nicotinate D-ribonucleotide. Nicotinate D-ribonucleotide + Diphosphate + CO2 <=> Quinolinate + 5-Phospho-alpha-D-ribose 1-diphosphate (R03348, EC 2.4.2.19). Catalysed by nicotinate-nucleotide pyrophosphorylase (carboxylating): nadC (FCN45_03495).
4) Nicotinate D-ribonucleotide => Deamino-NAD+. ATP + Nicotinate D-ribonucleotide <=> Diphosphate + Deamino-NAD+ (R03005, EC 2.7.7.18). Catalysed by nicotinate-nucleotide adenylyltransferase: nadD (FCN45_05590).
5) Deamino-NAD+ => NAD+. ATP + Deamino-NAD+ + Ammonia <=> AMP + Diphosphate + NAD+ (R00189, EC 6.3.1.5). Catalysed by NAD+ synthase: nadE (FCN45_08490).

[Pantothenate biosynthesis, valine/L-aspartate => pantothenate (module M00119, complete in this genome)]
1) L-Valine <=> 3-Methyl-2-oxobutanoic acid. L-Valine + 2-Oxoglutarate <=> 3-Methyl-2-oxobutanoic acid + L-Glutamate (R01214, EC 2.6.1.42). Catalysed by branched-chain amino acid aminotransferase: FCN45_18640.
2) 3-Methyl-2-oxobutanoic acid => 2-Dehydropantoate. 5,10-Methylenetetrahydrofolate + 3-Methyl-2-oxobutanoic acid + H2O <=> Tetrahydrofolate + 2-Dehydropantoate (R01226, EC 2.1.2.11). Catalysed by 3-methyl-2-oxobutanoate hydroxymethyltransferase: panB (FCN45_03665).
3) 2-Dehydropantoate => (R)-Pantoate. (R)-Pantoate + NADP+ <=> 2-Dehydropantoate + NADPH + H+ (R02472, EC 1.1.1.169). Catalysed by 2-dehydropantoate 2-reductase: panE (FCN45_04730), FCN45_20255, FCN45_21040.
4) New starting compound: L-Aspartate => beta-Alanine. L-Aspartate <=> beta-Alanine + CO2 (R00489, EC 4.1.1.11). Catalysed by aspartate 1-decarboxylase: panD (FCN45_03655).
5) (R)-Pantoate + beta-Alanine => Pantothenate. ATP + (R)-Pantoate + beta-Alanine <=> AMP + Diphosphate + Pantothenate (R02473, EC 6.3.2.1). Catalysed by pantoate--beta-alanine ligase: panC (FCN45_03660).

[Coenzyme A biosynthesis, pantothenate => CoA (module M00120, complete in this genome)]
1) Pantothenate => D-4'-Phosphopantothenate. ATP + Pantothenate <=> ADP + D-4'-Phosphopantothenate (R03018, EC 2.7.1.33). Catalysed by type I pantothenate kinase: coaA (FCN45_01070).
2) D-4'-Phosphopantothenate => (R)-4'-Phosphopantothenoyl-L-cysteine. CTP + D-4'-Phosphopantothenate + L-Cysteine <=> CMP + Diphosphate + (R)-4'-Phosphopantothenoyl-L-cysteine (R04231, EC 6.3.2.5). Catalysed by phosphopantothenoylcysteine decarboxylase / phosphopantothenate---cysteine ligase: coaBC (FCN45_19105).
3) (R)-4'-Phosphopantothenoyl-L-cysteine => Pantetheine 4'-phosphate. (R)-4'-Phosphopantothenoyl-L-cysteine <=> Pantetheine 4'-phosphate + CO2 (R03269, EC 4.1.1.36). Catalysed by phosphopantothenoylcysteine decarboxylase / phosphopantothenate---cysteine ligase: coaBC.
4) Pantetheine 4'-phosphate => Dephospho-CoA. ATP + Pantetheine 4'-phosphate <=> Diphosphate + Dephospho-CoA (R03035, EC 2.7.7.3). Catalysed by pantetheine-phosphate adenylyltransferase: coaD (FCN45_19080).
5) Dephospho-CoA => CoA. ATP + Dephospho-CoA <=> ADP + CoA (R00130, EC 2.7.1.24). Catalysed by dephospho-CoA kinase: coaE (FCN45_03470).

[Biotin biosynthesis, pimeloyl-ACP/CoA => biotin (module M00123, complete in this genome)]
1) Pimeloyl-[acyl-carrier protein] => 8-Amino-7-oxononanoate. Pimeloyl-[acyl-carrier protein] + L-Alanine <=> 8-Amino-7-oxononanoate + Acyl-carrier protein + CO2 (R10124, EC 2.3.1.47). Catalysed by 8-amino-7-oxononanoate synthase: bioF (FCN45_06065).
2) New starting compound: Pimeloyl-CoA => 8-Amino-7-oxononanoate. Pimeloyl-CoA + L-Alanine <=> 8-Amino-7-oxononanoate + CoA + CO2 (R03210, EC 2.3.1.47). Catalysed by 8-amino-7-oxononanoate synthase: bioF.
3) 8-Amino-7-oxononanoate => 7,8-Diaminononanoate. S-Adenosyl-L-methionine + 8-Amino-7-oxononanoate <=> S-Adenosyl-4-methylthio-2-oxobutanoate + 7,8-Diaminononanoate (R03231, EC 2.6.1.62). Catalysed by adenosylmethionine---8-amino-7-oxononanoate aminotransferase: bioA (FCN45_06055).
4) 7,8-Diaminononanoate => Dethiobiotin. ATP + 7,8-Diaminononanoate + CO2 <=> ADP + Orthophosphate + Dethiobiotin (R03182, EC 6.3.3.3). Catalysed by dethiobiotin synthetase: bioD (FCN45_06075), bioD (FCN45_09870).
5) Dethiobiotin => Biotin. Dethiobiotin + Sulfur donor + 2 S-Adenosyl-L-methionine + 2 e- + 2 H+ <=> Biotin + 2 L-Methionine + 2 5'-Deoxyadenosine (R01078, EC 2.8.1.6). Catalysed by biotin synthase: bioB (FCN45_06060).

[Molybdenum cofactor biosynthesis, GTP => molybdenum cofactor (module M00880, complete in this genome)]
1) GTP => (8S)-3',8-Cyclo-7,8-dihydroguanosine 5'-triphosphate. GTP + S-Adenosyl-L-methionine + Reduced acceptor <=> (8S)-3',8-Cyclo-7,8-dihydroguanosine 5'-triphosphate + 5'-Deoxyadenosine + L-Methionine + Acceptor (R09394, EC 4.1.99.22). Catalysed by GTP 3',8-cyclase: moaA (FCN45_06095).
2) (8S)-3',8-Cyclo-7,8-dihydroguanosine 5'-triphosphate => Precursor Z. (8S)-3',8-Cyclo-7,8-dihydroguanosine 5'-triphosphate + H2O <=> Precursor Z + Diphosphate (R11372, EC 4.6.1.17). Catalysed by cyclic pyranopterin monophosphate synthase: moaC (FCN45_06105).
3) Precursor Z => Molybdopterin. Precursor Z + 2 Thiocarboxy-[sulfur-carrier protein] <=> Molybdopterin + 2 Sulfur-carrier protein (R09395, EC 2.8.1.12). Catalysed by molybdopterin synthase catalytic subunit: moaE (FCN45_06115).
4) Molybdopterin => Adenylated molybdopterin. ATP + Molybdopterin <=> Diphosphate + Adenylated molybdopterin (R09726, EC 2.7.7.75). Catalysed by molybdopterin adenylyltransferase: moaB (FCN45_06100); molybdopterin adenylyltransferase: FCN45_03145.
5) Adenylated molybdopterin => Molybdoenzyme molybdenum cofactor. Adenylated molybdopterin + Molybdate <=> Molybdoenzyme molybdenum cofactor + AMP + H2O (R09735, EC 2.10.1.1). Catalysed by molybdopterin molybdotransferase: moeA (FCN45_06515).

[Adenine ribonucleotide biosynthesis, IMP => ADP,ATP (module M00049, complete in this genome)]
1) IMP => N6-(1,2-Dicarboxyethyl)-AMP. GTP + IMP + L-Aspartate <=> GDP + Orthophosphate + N6-(1,2-Dicarboxyethyl)-AMP (R01135, EC 6.3.4.4). Catalysed by adenylosuccinate synthase: FCN45_17190.
2) N6-(1,2-Dicarboxyethyl)-AMP => AMP. N6-(1,2-Dicarboxyethyl)-AMP <=> Fumarate + AMP (R01083, EC 4.3.2.2). Catalysed by adenylosuccinate lyase: purB (FCN45_07795).
3) AMP => ADP. ATP + AMP <=> 2 ADP (R00127, EC 2.7.4.3). Catalysed by adenylate kinase: FCN45_05015.
4) ADP => ATP. ATP + NDP <=> ADP + Nucleoside triphosphate (R00331, EC 2.7.4.6). Catalysed by nucleoside-diphosphate kinase: FCN45_14250.

[Lipoic acid biosynthesis, plants and bacteria, octanoyl-ACP => dihydrolipoyl-E2/H (module M00881, complete in this genome)]
1) Octanoyl-[acp] => [Lipoyl-carrier protein E2]-N6-octanoyl-L-lysine. Octanoyl-[acp] + Lipoyl-carrier protein E2 <=> [Lipoyl-carrier protein E2]-N6-octanoyl-L-lysine + Acyl-carrier protein (R12427, EC 2.3.1.181). Catalysed by lipoyl(octanoyl) transferase: lipB (FCN45_05550).
2) [Lipoyl-carrier protein E2]-N6-octanoyl-L-lysine => Enzyme N6-(dihydrolipoyl)lysine. [Lipoyl-carrier protein E2]-N6-octanoyl-L-lysine + [Fe-S] cluster scaffold protein carrying a [4Fe-4S]2+ cluster + 2 S-Adenosyl-L-methionine + 2 Reduced [2Fe-2S] ferredoxin + 8 H+ <=> Enzyme N6-(dihydrolipoyl)lysine + [Fe-S] cluster scaffold protein + 2 Hydrogen sulfide + 4 Fe2+ + 2 L-Methionine + 2 5'-Deoxyadenosine + 2 Oxidized [2Fe-2S] ferredoxin (R12423, EC 2.8.1.8). Catalysed by lipoyl synthase: lipA (FCN45_05545).
3) From the substrate of step 1: Octanoyl-[acp] => [Glycine cleavage system H]-N6-octanoyl-L-lysine. Octanoyl-[acp] + Glycine cleavage system H <=> [Glycine cleavage system H]-N6-octanoyl-L-lysine + Acyl-carrier protein (R12428, EC 2.3.1.181). Catalysed by lipoyl(octanoyl) transferase: lipB.
4) [Glycine cleavage system H]-N6-octanoyl-L-lysine => Dihydrolipoylprotein. [Glycine cleavage system H]-N6-octanoyl-L-lysine + [Fe-S] cluster scaffold protein carrying a [4Fe-4S]2+ cluster + 2 S-Adenosyl-L-methionine + 2 Reduced [2Fe-2S] ferredoxin + 8 H+ <=> Dihydrolipoylprotein + [Fe-S] cluster scaffold protein + 2 Hydrogen sulfide + 4 Fe2+ + 2 L-Methionine + 2 5'-Deoxyadenosine + 2 Oxidized [2Fe-2S] ferredoxin (R12424, EC 2.8.1.8). Catalysed by lipoyl synthase: lipA.

[Glutathione biosynthesis, glutamate => glutathione (module M00118, complete in this genome)]
1) L-Glutamate => gamma-L-Glutamyl-L-cysteine. ATP + L-Glutamate + L-Cysteine <=> ADP + Orthophosphate + gamma-L-Glutamyl-L-cysteine (R00894, EC 6.3.2.2). Catalysed by glutamate---cysteine ligase: FCN45_14785.
2) gamma-L-Glutamyl-L-cysteine => Glutathione. ATP + gamma-L-Glutamyl-L-cysteine + Glycine <=> ADP + Orthophosphate + Glutathione (R00497, EC 6.3.2.3). Catalysed by glutathione synthase: gshB (FCN45_15660).

[Thiamine biosynthesis, prokaryotes, AIR (+ DXP/glycine) => TMP/TPP (module M00895, partly present)]
1) Sulfur-carrier protein => Adenylyl-[sulfur-carrier protein]. Reaction R07459. No gene is listed for this step.
2) Adenylyl-[sulfur-carrier protein] => Thiocarboxy-[sulfur-carrier protein]. [Enzyme]-S-sulfanylcysteine + Adenylyl-[sulfur-carrier protein] + Reduced acceptor <=> AMP + Thiocarboxy-[sulfur-carrier protein] + [Enzyme]-cysteine + Acceptor (R07461, EC 2.8.1.4). Catalysed by tRNA uracil 4-sulfurtransferase: thiI (FCN45_04720).
3) New starting compound: Glycine => Iminoglycine. Glycine + Oxygen <=> Iminoglycine + Hydrogen peroxide (R07463, EC 1.4.3.19). Catalysed by glycine oxidase: FCN45_21700.
4) 1-Deoxy-D-xylulose 5-phosphate + Iminoglycine + Thiocarboxy-[sulfur-carrier protein] => 2-[(2R,5Z)-2-Carboxy-4-methylthiazol-5(2H)-ylidene]ethyl phosphate. 1-Deoxy-D-xylulose 5-phosphate + Iminoglycine + Thiocarboxy-[sulfur-carrier protein] <=> 2-[(2R,5Z)-2-Carboxy-4-methylthiazol-5(2H)-ylidene]ethyl phosphate + Sulfur-carrier protein + 2 H2O (R10247, EC 2.8.1.10). Catalysed by thiazole synthase: FCN45_21710.
5) 2-[(2R,5Z)-2-Carboxy-4-methylthiazol-5(2H)-ylidene]ethyl phosphate => 2-(2-Carboxy-4-methylthiazol-5-yl)ethyl phosphate. Reaction R09977. No gene is listed for this step.
6) New starting compound: Aminoimidazole ribotide => 4-Amino-2-methyl-5-(phosphooxymethyl)pyrimidine. Aminoimidazole ribotide + S-Adenosyl-L-methionine <=> 4-Amino-2-methyl-5-(phosphooxymethyl)pyrimidine + 5'-Deoxyadenosine + L-Methionine + Formate + CO (R03472, EC 4.1.99.17). Catalysed by phosphomethylpyrimidine synthase: thiC (FCN45_01165).
7) 4-Amino-2-methyl-5-(phosphooxymethyl)pyrimidine => 4-Amino-5-hydroxymethyl-2-methylpyrimidine diphosphate. ATP + 4-Amino-2-methyl-5-(phosphooxymethyl)pyrimidine <=> ADP + 4-Amino-5-hydroxymethyl-2-methylpyrimidine diphosphate (R04509, EC 2.7.4.7). Catalysed by hydroxymethylpyrimidine/phosphomethylpyrimidine kinase: thiD (FCN45_12680).
8) 4-Amino-5-hydroxymethyl-2-methylpyrimidine diphosphate + 2-(2-Carboxy-4-methylthiazol-5-yl)ethyl phosphate => Thiamin monophosphate. 4-Amino-5-hydroxymethyl-2-methylpyrimidine diphosphate + 2-(2-Carboxy-4-methylthiazol-5-yl)ethyl phosphate <=> Thiamin monophosphate + Diphosphate + CO2 (R10712, EC 2.5.1.3). Catalysed by thiamine-phosphate pyrophosphorylase: thiE (FCN45_01160).
9) Thiamin monophosphate => Thiamin diphosphate. ATP + Thiamin monophosphate <=> ADP + Thiamin diphosphate (R00617, EC 2.7.4.16). Catalysed by thiamine-monophosphate kinase: thiL (FCN45_04695).

[C1-unit interconversion, prokaryotes (module M00140, partly present)]
1) Tetrahydrofolate => 5,10-Methylenetetrahydrofolate. 5,10-Methylenetetrahydrofolate + Glycine + H2O <=> Tetrahydrofolate + L-Serine (R00945, EC 2.1.2.1). Catalysed by glycine hydroxymethyltransferase: FCN45_14325.
2) 5,10-Methylenetetrahydrofolate <=> 5,10-Methenyltetrahydrofolate. 5,10-Methylenetetrahydrofolate + NADP+ <=> 5,10-Methenyltetrahydrofolate + NADPH (R01220, EC 1.5.1.5). Catalysed by methylenetetrahydrofolate dehydrogenase (NADP+) / methenyltetrahydrofolate cyclohydrolase: folD (FCN45_05150).
3) 5,10-Methenyltetrahydrofolate <=> 10-Formyltetrahydrofolate. 5,10-Methenyltetrahydrofolate + H2O <=> 10-Formyltetrahydrofolate + H+ (R01655, EC 3.5.4.9). Catalysed by methylenetetrahydrofolate dehydrogenase (NADP+) / methenyltetrahydrofolate cyclohydrolase: folD.
4) 10-Formyltetrahydrofolate => Tetrahydrofolate. Reaction R00943. No gene is listed for this step.

[Further reactions]
  1,4-Dihydroxy-2-naphthoyl-CoA => 1,4-Dihydroxy-2-naphthoate. 1,4-Dihydroxy-2-naphthoyl-CoA + H2O <=> 1,4-Dihydroxy-2-naphthoate + CoA (R07262, EC 3.1.2.28). Catalysed by 1,4-dihydroxy-2-naphthoyl-CoA hydrolase: FCN45_02385.
  Demethylmenaquinol => Menaquinol. Demethylmenaquinol + S-Adenosyl-L-methionine <=> Menaquinol + S-Adenosyl-L-homocysteine (R09736, EC 2.1.1.163). Catalysed by demethylmenaquinone methyltransferase / 2-methoxy-6-polyprenyl-1,4-benzoquinol methylase: ubiE.
  Cob(II)yrinate a,c diamide => Adenosyl cobyrinate a,c diamide. 2 ATP + 2 Cob(II)yrinate a,c diamide + [Reduced NADPH---hemoprotein reductase] <=> 2 Triphosphate + 2 Adenosyl cobyrinate a,c diamide + [Oxidized NADPH---hemoprotein reductase] (R12184, EC 2.5.1.17). Catalysed by cob(I)alamin adenosyltransferase: cobO (FCN45_10410).
  Coproporphyrin III => Fe-coproporphyrin III. Fe-coproporphyrin III + 2 H+ <=> Coproporphyrin III + Fe2+ (R11329, EC 4.99.1.9). Catalysed by protoporphyrin/coproporphyrin ferrochelatase: FCN45_05020.
  D-Fructose 6-phosphate => D-Mannose 6-phosphate. D-Mannose 6-phosphate <=> D-Fructose 6-phosphate (R00772, EC 5.3.1.8). Catalysed by mannose-6-phosphate isomerase: manA (FCN45_09015).
  D-Glucose 1-phosphate => UDP-glucose. UTP + D-Glucose 1-phosphate <=> Diphosphate + UDP-glucose (R00289, EC 2.7.7.9). Catalysed by UTP--glucose-1-phosphate uridylyltransferase: galU (FCN45_10580), galF (FCN45_12470).
  UDP-glucose => UDP-glucuronate. UDP-glucose + H2O + 2 NAD+ <=> UDP-glucuronate + 2 NADH + 2 H+ (R00286, EC 1.1.1.22). Catalysed by UDPglucose 6-dehydrogenase: FCN45_10575.
  Thiamin monophosphate => Thiamine. Thiamin monophosphate + H2O <=> Thiamine + Orthophosphate (R02135, EC 3.1.3.1). Catalysed by alkaline phosphatase: phoA.
  8-Amino-7-(carboxyamino)nonanoate => Dethiobiotin. 8-Amino-7-(carboxyamino)nonanoate + ATP <=> Dethiobiotin + ADP + Orthophosphate (R12934, EC 6.3.3.3). Catalysed by dethiobiotin synthetase: bioD.
  Chorismate => 4-Amino-4-deoxychorismate. Chorismate + L-Glutamine <=> 4-Amino-4-deoxychorismate + L-Glutamate (R01716, EC 2.6.1.85). Catalysed by para-aminobenzoate synthetase component II: FCN45_17850; para-aminobenzoate synthetase component I: pabB (FCN45_10805).
  4-Amino-4-deoxychorismate => 4-Aminobenzoate. 4-Amino-4-deoxychorismate <=> 4-Aminobenzoate + Pyruvate (R05553, EC 4.1.3.38). Catalysed by 4-amino-4-deoxychorismate lyase: pabC (FCN45_07645).
  Phylloquinone => Phylloquinol. Phylloquinone + NADH + H+ <=> Phylloquinol + NAD+ (R03816, EC 1.6.5.2). Catalysed by NAD(P)H dehydrogenase (quinone): FCN45_02810, FCN45_20425; NAD(P)H dehydrogenase (quinone): wrbA (FCN45_07155); NAD(P)H dehydrogenase (quinone): FCN45_15820.
  Heme => Heme O. Heme + H2O + trans,trans-Farnesyl diphosphate <=> Heme O + Diphosphate (R07411, EC 2.5.1.141). Catalysed by heme o synthase: cyoE (FCN45_04760).
  GTP => 7,8-Dihydroneopterin 3'-triphosphate. GTP + H2O <=> 7,8-Dihydroneopterin 3'-triphosphate + Formate (R00424, EC 3.5.4.16). Catalysed by GTP cyclohydrolase IA: folE.
  7,8-Dihydroneopterin 3'-triphosphate => 6-Pyruvoyltetrahydropterin. 7,8-Dihydroneopterin 3'-triphosphate <=> 6-Pyruvoyltetrahydropterin + Triphosphate (R04286, EC 4.2.3.12). Catalysed by 6-pyruvoyltetrahydropterin/6-carboxytetrahydropterin synthase: queD (FCN45_14980).
  4-Methyl-5-(2-phosphooxyethyl)thiazole + 4-Amino-5-hydroxymethyl-2-methylpyrimidine diphosphate => Thiamin monophosphate. 4-Amino-5-hydroxymethyl-2-methylpyrimidine diphosphate + 4-Methyl-5-(2-phosphooxyethyl)thiazole <=> Diphosphate + Thiamin monophosphate (R03223, EC 2.5.1.3). Catalysed by thiamine-phosphate pyrophosphorylase: thiE.
  Menaquinone => Menaquinol. Menaquinone + H+ + NADH <=> Menaquinol + NAD+ (R02964, EC 1.6.5.2). Catalysed by NAD(P)H dehydrogenase (quinone): FCN45_02810, FCN45_20425; NAD(P)H dehydrogenase (quinone): wrbA; NAD(P)H dehydrogenase (quinone): FCN45_15820.
  NAD+ => NADP+. ATP + NAD+ <=> ADP + NADP+ (R00104, EC 2.7.1.23). Catalysed by NAD+ kinase: nadK (FCN45_14470).
  Dihydrofolate <=> Folate. Dihydrofolate + NAD+ <=> Folate + NADH + H+ (R02235, EC 1.5.1.3). Catalysed by dihydrofolate reductase: folA.
  Folate => Tetrahydrofolate. Tetrahydrofolate + 2 NAD+ <=> Folate + 2 NADH + 2 H+ (R00937, EC 1.5.1.3). Catalysed by dihydrofolate reductase: folA.
  Tetrahydrofolate <=> THF-L-glutamate. ATP + Tetrahydrofolate + L-Glutamate <=> ADP + Orthophosphate + THF-L-glutamate (R00942, EC 6.3.2.17). Catalysed by dihydrofolate synthase / folylpolyglutamate synthase: folC.
  Folate => Tetrahydrofolate. Tetrahydrofolate + 2 NADP+ <=> Folate + 2 NADPH + 2 H+ (R00940, EC 1.5.1.3). Catalysed by dihydrofolate reductase: folA.
  Dihydrofolate <=> Folate. Dihydrofolate + NADP+ <=> Folate + NADPH + H+ (R02236, EC 1.5.1.3). Catalysed by dihydrofolate reductase: folA.
  UDP-glucuronate <=> UDP-D-galacturonate (R01385, EC 5.1.3.6). Catalysed by UDP-glucuronate 4-epimerase: FCN45_10570.
  4-Amino-5-hydroxymethyl-2-methylpyrimidine => 4-Amino-2-methyl-5-(phosphooxymethyl)pyrimidine. ATP + 4-Amino-5-hydroxymethyl-2-methylpyrimidine <=> ADP + 4-Amino-2-methyl-5-(phosphooxymethyl)pyrimidine (R03471, EC 2.7.1.49). Catalysed by hydroxymethylpyrimidine/phosphomethylpyrimidine kinase: thiD.
  5-(2-Hydroxyethyl)-4-methylthiazole => 4-Methyl-5-(2-phosphooxyethyl)thiazole. ATP + 5-(2-Hydroxyethyl)-4-methylthiazole <=> ADP + 4-Methyl-5-(2-phosphooxyethyl)thiazole (R04448, EC 2.7.1.50). Catalysed by hydroxyethylthiazole kinase: thiM (FCN45_12685).
  Enzyme N6-(dihydrolipoyl)lysine <=> Enzyme N6-(lipoyl)lysine. Enzyme N6-(dihydrolipoyl)lysine + NAD+ <=> Enzyme N6-(lipoyl)lysine + NADH + H+ (R07618, EC 1.8.1.4). Catalysed by dihydrolipoyl dehydrogenase: lpdA (FCN45_03540).
  Pyridoxal <=> Pyridoxal phosphate. ATP + Pyridoxal <=> ADP + Pyridoxal phosphate (R00174, EC 2.7.1.35). Catalysed by pyridoxine kinase: pdxY (FCN45_08860).
  L-Methionine => S-Adenosyl-L-methionine. Orthophosphate + Diphosphate + S-Adenosyl-L-methionine <=> ATP + L-Methionine + H2O (R00177, EC 2.5.1.6). Catalysed by S-adenosylmethionine synthetase: metK (FCN45_15635).
  Nicotinamide => Nicotinate. Nicotinamide + H2O <=> Nicotinate + Ammonia (R01268, EC 3.5.1.19). Catalysed by nicotinamidase/pyrazinamidase: pncA (FCN45_10650).
  Nicotinate => Nicotinate D-ribonucleotide. Nicotinate D-ribonucleotide + Diphosphate + ADP + Orthophosphate <=> Nicotinate + 5-Phospho-alpha-D-ribose 1-diphosphate + ATP + H2O + H+ (R01724, EC 6.3.4.21). Catalysed by nicotinate phosphoribosyltransferase: pncB (FCN45_06945).
  Cob(I)alamin => Cobamide coenzyme. ATP + Cob(I)alamin <=> Triphosphate + Cobamide coenzyme (R01492, EC 2.5.1.17). Catalysed by cob(I)alamin adenosyltransferase: cobO.
  Pyridoxine <=> Pyridoxine phosphate. ATP + Pyridoxine <=> ADP + Pyridoxine phosphate (R01909, EC 2.7.1.35). Catalysed by pyridoxine kinase: pdxY.
  L-Cysteine => [Enzyme]-S-sulfanylcysteine. [Enzyme]-cysteine + L-Cysteine <=> [Enzyme]-S-sulfanylcysteine + L-Alanine (R07460, EC 2.8.1.7). Catalysed by cysteine desulfurase: FCN45_14280.
  Octanoic acid => [Lipoyl-carrier protein E2]-N6-octanoyl-L-lysine. ATP + Octanoic acid + Lipoyl-carrier protein E2 <=> [Lipoyl-carrier protein E2]-N6-octanoyl-L-lysine + AMP + Diphosphate (R12429, EC 6.3.1.20). Catalysed by lipoate---protein ligase: FCN45_09465.
  7,8-Dihydrobiopterin => Tetrahydrobiopterin. Tetrahydrobiopterin + NADP+ <=> 7,8-Dihydrobiopterin + NADPH + H+ (R11765, EC 1.5.1.3). Catalysed by dihydrofolate reductase: folA.
  THF-polyglutamate <=> THF-polyglutamate. ATP + THF-polyglutamate(n) + L-Glutamate <=> ADP + Orthophosphate + THF-polyglutamate(n+1) (R04241, EC 6.3.2.17). Catalysed by dihydrofolate synthase / folylpolyglutamate synthase: folC.

[Other genes on the map]
  FCN45_02590: SCP2 domain-containing protein [K24843]

[Modules complete in this genome]
  Riboflavin biosynthesis, plants and bacteria, GTP => riboflavin/FMN/FAD (M00125)
  Tetrahydrofolate biosynthesis, GTP => THF (M00126)
  Adenine ribonucleotide biosynthesis, IMP => ADP,ATP (M00049)
  De novo pyrimidine biosynthesis, glutamine (+ PRPP) => UMP (M00051)
  Pyrimidine ribonucleotide biosynthesis, UMP => UDP/UTP,CDP/CTP (M00052)
  NAD biosynthesis, aspartate => quinolinate => NAD (M00115)
  Ubiquinone biosynthesis, prokaryotes, chorismate (+ polyprenyl-PP) => ubiquinol (M00117)
  Glutathione biosynthesis, glutamate => glutathione (M00118)
  Pantothenate biosynthesis, valine/L-aspartate => pantothenate (M00119)
  Coenzyme A biosynthesis, pantothenate => CoA (M00120)
  Heme biosynthesis, plants and bacteria, glutamate => heme (M00121)
  Biotin biosynthesis, pimeloyl-ACP/CoA => biotin (M00123)
  Pyridoxal phosphate biosynthesis, erythrose-4P => pyridoxal-P (M00124)
  Pimeloyl-ACP biosynthesis, BioC-BioH pathway, malonyl-ACP => pimeloyl-ACP (M00572)
  Siroheme biosynthesis, glutamyl-tRNA => siroheme (M00846)
  Lipoic acid biosynthesis, plants and bacteria, octanoyl-ACP => dihydrolipoyl-E2/H (M00881)
  Molybdenum cofactor biosynthesis, GTP => molybdenum cofactor (M00880)
  Ubiquinone biosynthesis, O2-independent, prokaryotes, chorismate (+ polyprenyl-PP) => ubiquinol (M00989)
